Cofactor and Prosthetic Group Biosynthesis in Saccharomyces cerevisiae S288C
Subsystem of Results_151012_glucose_0.25_iMM904_NADcorrected_1127_FTHFLm_YPD (tlawrence3/Tasmanian-Devil), a genome-scale metabolic model of Saccharomyces cerevisiae S288C. It holds 11 reactions.
The model file names no subsystems; reactions are grouped by the subsystem or pathway that their identifiers have in BiGG, VMH, KEGG or MetaCyc, so a group may be only a fragment of its pathway.

1. Chorismate pyruvate lyase, EC 4.1.3.40
   chorismate -> 4_Hydroxybenzoate + Pyruvate  (cytosol)

2. Dihydrofolate synthase, EC 6.3.2.12, 6.3.2.17
   ATP + Dihydropteroate + L_Glutamate -> ADP + 7 8 Dihydrofolate + H + Phosphate  (cytosol)

3. Dihydroneopterin triphosphate pyrophosphatase, EC 3.6.1.67
   2 Amino 4 hydroxy 6 erythro 1 2 3 trihydroxypropyl dihydropteridine triphosphate + H2O -> Dihydroneopterin_monophosphate + H + Diphosphate  (cytosol)

4. NADP phosphatase, EC 3.1.3.-, 3.1.3.1, 3.1.3.2
   H2O + Nicotinamide adenine dinucleotide phosphate -> Nicotinamide adenine dinucleotide + Phosphate  (cytosol)

5. Pyrimidine phosphatase, EC 3.1.3.-, 3.1.3.104
   5 Amino 6 5 phosphoribitylamino uracil + H2O -> 4 1 D Ribitylamino 5 aminouracil + Phosphate  (cytosol)

6. Phosphopantothenate-cysteine ligase, EC 6.3.2.5
   D 4 Phosphopantothenate + CTP + L_Cysteine -> N R 4 Phosphopantothenoyl L cysteine + CMP + H + Diphosphate  (cytosol)

7. Phosphopantothenoylcysteine decarboxylase, EC 4.1.1.36
   N R 4 Phosphopantothenoyl L cysteine + H -> CO2 + Pantetheine 4 phosphate  (cytosol)

8. Pantetheine-phosphate adenylyltransferase, EC 2.7.7.3
   ATP + H + Pantetheine 4 phosphate -> Dephospho_CoA + Diphosphate  (cytosol)

9. Dephospho-CoA kinase, EC 2.7.1.24
   ATP + Dephospho_CoA -> ADP + Coenzyme_A + H  (cytosol)

10. Hypothetical enyme, EC 3.1.3.74
   H2O + Pyridoxamine 5 phosphate -> Phosphate + Pyridoxamine  (cytosol)

11. Pyridoxamine kinase, EC 2.7.1.35
   ATP + Pyridoxamine -> ADP + H + Pyridoxamine 5 phosphate  (cytosol)